Gut microbiome atlas model msp_1523: Riboflavin metabolism
Organism: Desulfovibrio sp. Dsv1 (metagenomic species pangenome msp_1523)
6 reactions.
The model file names no subsystems; reactions are grouped by the subsystem or pathway that their identifiers have in BiGG, VMH, KEGG or MetaCyc, so a group may be only a fragment of its pathway.

- 3 H2O + GTP → PPi + Formate + H+ + 2,5-Diamino-6-(5'-phosphoribosylamino)-4-pyrimidineone in the cytosol. GTP 7,8-8,9-dihydrolase (pyrophosphate-forming) (EC 3.5.4.25), no gene assigned.
- D-Ribulose5-phosphate → Formate + H+ + 3-4-dihydroxy-2-butanone4-phosphate in the cytosol. 3,4-Dihydroxy-2-butanone 4-phosphate synthase (EC 4.1.99.12), no gene assigned.
- 4--1-D-Ribitylamino-5-aminouracil + 3-4-dihydroxy-2-butanone4-phosphate ⇌ 2 H2O + Phosphate + H+ + 6-7-Dimethyl-8--1-D-ribityllumazine in the cytosol. 6,7-Dimethyl-8-(1-D-ribityl)lumazine:6,7-dimethyl-8-(1-D-ribityl) (EC 2.5.1.9), no gene assigned.
- 2 6-7-Dimethyl-8--1-D-ribityllumazine → Riboflavin + 4--1-D-Ribitylamino-5-aminouracil in the cytosol. 6,7-Dimethyl-8-(1-D-ribityl)lumazine:6,7-dimethyl-8-(1-D-ribityl) (EC 2.5.1.9), no gene assigned.
- ATP + Riboflavin → ADP + FMN in the cytosol. ATP:riboflavin 5'-phosphotransferase (EC 2.7.1.26), no gene assigned.
- ATP + FMN → PPi + FAD in the cytosol. ATP:FMN adenylyltransferase (EC 2.7.7.2), no gene assigned.